Pathway: Folate biosynthesis - Methanothermobacter sp. KEPCO-1
KEGG pathway metk00790
Organism: Methanothermobacter sp. KEPCO-1 (Prokaryotes > Archaea > Methanobacteriota > Methanothermobacter)
The steps and any description are KEGG's general ones. This genome's genes are matched to them by orthology.
Only part of this genome's gene assignments is listed here.
Class: Metabolism > Metabolism of cofactors and vitamins

## Reactions
  7,8-Dihydroneopterin => 6-(Hydroxymethyl)-7,8-dihydropterin. 7,8-Dihydroneopterin <=> Glycolaldehyde + 6-(Hydroxymethyl)-7,8-dihydropterin (R03504, EC 4.1.2.25). Catalysed by dihydroneopterin aldolase: FVF72_06455.
  6-(Hydroxymethyl)-7,8-dihydropterin => 6-Hydroxymethyl-7,8-dihydropterin diphosphate. ATP + 6-(Hydroxymethyl)-7,8-dihydropterin <=> AMP + 6-Hydroxymethyl-7,8-dihydropterin diphosphate (R03503, EC 2.7.6.3). Catalysed by 2-amino-4-hydroxy-6-hydroxymethyldihydropteridine diphosphokinase: FVF72_03615.
  7-Carboxy-7-carbaguanine => 7-Cyano-7-carbaguanine. 2 ATP + Ammonia + 7-Carboxy-7-carbaguanine <=> 2 AMP + 2 Diphosphate + 7-Cyano-7-carbaguanine (R09978, EC 6.3.4.20). Catalysed by 7-cyano-7-deazaguanine synthase: queC (FVF72_06040).
  (8S)-3',8-Cyclo-7,8-dihydroguanosine 5'-triphosphate => Precursor Z. (8S)-3',8-Cyclo-7,8-dihydroguanosine 5'-triphosphate + H2O <=> Precursor Z + Diphosphate (R11372, EC 4.6.1.17). Catalysed by cyclic pyranopterin monophosphate synthase: moaC (FVF72_07500).
  Molybdoenzyme molybdenum cofactor => Guanylyl molybdenum cofactor. Molybdoenzyme molybdenum cofactor + GTP <=> Guanylyl molybdenum cofactor + Diphosphate (R11581, EC 2.7.7.77). Catalysed by molybdenum cofactor guanylyltransferase: FVF72_01590.
  7,8-Dihydromethanopterin => 5,6,7,8-Tetrahydromethanopterin. 5,6,7,8-Tetrahydromethanopterin + Acceptor <=> 7,8-Dihydromethanopterin + Reduced acceptor (R10802, EC 1.5.99.15). Catalysed by dihydromethanopterin reductase (acceptor): FVF72_04685.
